AGORA2 Enterococcus faecalis B1734: Vitamin B2 metabolism
Organism: Enterococcus faecalis B1734
6 reactions and 7 genes.

1. Ferroxidase, EC 1.16.3.1
   4 Fe2+ + 4 H+ + O2 => 4 Fe3+ + 2 H2O  (cytosol)
   Genes: S9K_RS19540 or S9K_RS07070
   MetaNetX MNXR2250

2. GTP diphosphokinase, EC 2.7.6.5
   ATP + GTP => AMP + Guanosine 3-diphosphate 5-triphosphate + H+  (cytosol)
   Genes: S9K_RS13645 or S9K_RS16570
   MetaNetX MNXR69192

3. 5-Nucleotidase (dTMP), EC 3.1.3.35, 3.1.3.5, 3.1.3.89
   H2O + NMN => phosphate + N-Ribosylnicotinamide  (cytosol)
   Genes: S9K_RS04610
   MetaNetX MNXR15016

4. pyrimidine phosphatase, EC 3.1.3.-
   5-Amino-6-(5-phosphoribitylamino)uracil + H2O => 4-(1-D-Ribitylamino)-5-aminouracil + phosphate  (cytosol)
   Genes: 1157351.3.1009.peg
   MetaNetX MNXR4352

5. Riboflavin Kinase, EC 2.7.1.26
   ATP + Riboflavin => ADP + FMN + H+  (cytosol)
   Genes: 1157351.3.1253_17_19.peg
   KEGG R00549; MetaNetX MNXR103429

6. FMN Adenylyltransferase, EC 2.7.7.2
   ATP + FMN + H+ => FAD + Diphosphate  (cytosol)
   Genes: 1157351.3.1253_17_19.peg
   Rhea 17240; KEGG R00161; MetaNetX MNXR95501

Genes: S9K_RS19540, S9K_RS07070, 1157351.3.1253_17_19.peg, S9K_RS13645, S9K_RS16570, S9K_RS04610, 1157351.3.1009.peg